AGORA2 Streptococcus pneumoniae GA13224: Squalene and cholesterol synthesis
Organism: Streptococcus pneumoniae GA13224
5 reactions and 5 genes.

1. Hydroxymethylglutaryl CoA synthase, EC 2.3.3.10
   CoA + H+ + Hydroxymethylglutaryl-CoA ⇌ Acetoacetyl-CoA + Acetyl-CoA + H2O  (cytosol)
   Genes: CN61_RS11635

2. Mevalonate Kinase (ATP) Cytosol
   ATP + (R)-mevalonate → (R)-5-phosphonatomevalonate(3-) + ADP + H+  (cytosol)
   Genes: CN61_RS05045

3. Phosphomevalonate Kinase, Cytosol
   (R)-5-phosphonatomevalonate(3-) + ATP → (R)-5-Diphosphomevalonate + ADP  (cytosol)
   Genes: CN61_RS05055

4. Diphosphomevalonate Decarboxylase, Cytosol
   (R)-5-Diphosphomevalonate + ATP → ADP + CO2 + Isopentenyl diphosphate + phosphate  (cytosol)
   Genes: CN61_RS05050

5. Isopentenyl-Diphosphate D-Isomerase, EC 5.3.3.2
   Isopentenyl diphosphate ⇌ Dimethylallyl diphosphate  (cytosol)
   Genes: CN61_RS05060